One subsystem of Path2Models BMID000000140690, a genome-scale metabolic model of Planctomyces limnophilus (strain ATCC 43296 / DSM 3776 / IFAM 1008 / 290): 7 reactions and 10 genes.
The model assigns no subsystems; reactions are grouped by the KEGG pathway of their KEGG reaction, so a group may be only a fragment of its pathway. Arrows are two-way because the pipeline did not curate directions.

1. Acetyl-CoA:carbon-dioxide ligase (ADP-forming), EC 6.4.1.2
   H(+) + malonyl-CoA(5-) + ADP + phosphate ⇌ acetyl-CoA(4-) + ATP + bicarbonate  (intracellular)
   Genes: Plim_0063 or Plim_0064 or Plim_0650 or Plim_2174

2. Propionyladenylate:CoA propionyltransferase, EC 6.2.1.1, 6.2.1.17
   H(+) + AMP + propionyl-CoA(4-) ⇌ CoA + propanoyl-AMP(1-)  (intracellular)
   Genes: Plim_4118

3. ATP:propanoate adenylyltransferase, EC 2.8.3.1, 6.2.1.1, 6.2.1.17
   H(+) + ATP + propionate ⇌ diphosphate(3-) + propanoyl-AMP(1-)  (intracellular)
   Genes: Plim_4118

4. ATP:propanoate phosphotransferase, EC 2.7.2.1, 2.7.2.15
   ATP + propionate ⇌ propanoyl phosphate + ADP  (intracellular)
   Genes: Plim_1754

5. 2-Hydroxybutyrate:NAD+ oxidoreductase, EC 1.1.1.27
   H(+) + NADH(2-) + 2-oxobutanoate ⇌ 2-hydroxybutyrate + NAD(+)  (intracellular)
   Genes: Plim_1203 or Plim_1746

6. Succinate:CoA ligase (ADP-forming), EC 6.2.1.4, 6.2.1.5
   ADP + phosphate + succinyl-CoA(5-) ⇌ CoA + succinate(2-) + ATP  (intracellular)
   Genes: Plim_2405 or Plim_2406

7. Succinate:CoA ligase (GDP-forming), EC 6.2.1.4
   H(+) + CoA + succinate(2-) + GTP ⇌ GDP(2-) + phosphate + succinyl-CoA(5-)  (intracellular)
   Genes: Plim_2405 or Plim_2406

Subsystem: Propanoate metabolism